Pentose and glucuronate interconversions in Aeromonas hydrophila subsp hydrophila ATCC 7966
Subsystem of AGORA2 Aeromonas hydrophila subsp hydrophila ATCC 7966, a genome-scale metabolic model of Aeromonas hydrophila subsp hydrophila ATCC 7966, version 2.01. It holds 7 reactions and 11 genes.

- D-ribulose 5-phosphate(2-) <-> D-Arabinose 5-phosphate in the cytosol. arabinose-5-phosphate isomerase (EC 5.3.1.13), encoded by g.26547.CDS.3560.
- L-arabinose <-> L-Ribulose in the cytosol. L-arabinose isomerase (EC 5.3.1.4), encoded by g.26547.CDS.1949 or (g.26547.CDS.2899 or g.26547.CDS.1167 or g.26547.CDS.2658).
- D-ribose <-> D-ribulose in the cytosol. D ribose aldose ketose isomerase, encoded by g.26547.CDS.2450.
- L-Ribulose 5-phosphate <-> L-Xylulose 5-phosphate in the cytosol. L-ribulose-5-phosphate 3-epimerase (EC 5.1.3.22, 5.-.-.-), encoded by 380703.7.3179_38.peg.
- L-Ribulose 5-phosphate <-> D-xylulose 5-phosphate(2-) in the cytosol. L-ribulose-phosphate 4-epimerase (EC 5.1.3.4), encoded by g.26547.CDS.1415.
- H2O + 2 NAD+ + UDPglucose <-> 3 H+ + 2 NADH + UDP-D-glucuronate in the cytosol. UDPglucoseNAD+ oxidoreductase (EC 1.1.1.22), encoded by g.26547.CDS.2265 or g.26547.CDS.889.
- aldehydo-D-xylose <-> D-xylulose in the cytosol. xylose isomerase (EC 5.3.1.5), encoded by g.26547.CDS.912.

Genes: g.26547.CDS.3560, g.26547.CDS.1949, g.26547.CDS.2899, g.26547.CDS.1167, g.26547.CDS.2658, g.26547.CDS.2450, 380703.7.3179_38.peg, g.26547.CDS.1415, g.26547.CDS.2265, g.26547.CDS.889, g.26547.CDS.912